16bestgem Phytophthora infestans: 1,3-propanediol biosynthesis (engineered)
Organism: Phytophthora infestans
5 reactions and 29 genes.

1. ATP:D-glucose 6-phosphotransferase
   D-glucopyranose + ATP → D-glucopyranose 6-phosphate + ADP + H+  (cytosol)
   Genes: (PITG_06021T0 and PITG_06016T0 and PITG_06015T0 and PITG_06022T0 and PITG_06019T0 and PITG_21313T0) or (PITG_09540T0) or (PITG_02500T0) or (PITG_11565T0) or (PITG_03365T0) or (PITG_20465T0) or (PITG_06017T0)

2. beta-D-Glucose 6-phosphate ketol-isomerase
   α-D-glucose 6-phosphate ⇌ β-D-fructofuranose 6-phosphate  (cytosol)
   Genes: (PITG_01862T0) or (PITG_16459T0) or (PITG_19174T0)

3. 6-phosphofructokinase
   ATP + β-D-fructofuranose 6-phosphate → H+ + ADP + β-D-fructofuranose 1,6-bisphosphate  (cytosol)
   Genes: PITG_03598T0

4. 1,6-Diphosphofructose aldolase
   β-D-fructofuranose 1,6-bisphosphate ⇌ D-glyceraldehyde 3-phosphate + glycerone phosphate  (cytosol)
   Genes: (PITG_02785T0 and PITG_02786T0) or (PITG_07914T0) or (PITG_18473T0 and PITG_03643T0 and PITG_01043T0) or (PITG_15138T0) or (PITG_10463T0) or (PITG_00499T0) or (PITG_03643T0)

5. sn-Glycerol-3-phosphate:NAD+ 2-oxidoreductase
   glycerone phosphate + NADH + H+ → NAD+ + sn-glycerol 3-phosphate  (cytosol)
   Genes: (PITG_04065T0) or (PITG_05696T0 and PITG_05701T0) or (PITG_11323T0)